Fructose and mannose metabolism in Clostridium fimetarium DSM 9179
Subsystem of EMBL GEMs Clostridium fimetarium DSM 9179, a genome-scale metabolic model of Clostridium fimetarium DSM 9179. It holds 4 reactions and 3 genes.
The model file names no subsystems; reactions are grouped by the subsystem or pathway that their identifiers have in BiGG, VMH, KEGG or MetaCyc, so a group may be only a fragment of its pathway.

1. D Fructose 1 phosphate D glyceraldehyde 3 phosphate lyase, EC 4.1.2.13
   D-Fructose 1-phosphate <-> Dihydroxyacetone phosphate + D-Glyceraldehyde  (cytosol)
   Genes: WP_092449556.1

2. Mannose 1 phosphate guanylyltransferase, EC 2.7.7.13
   GTP + H+ + D-Mannose 1-phosphate -> GDP-D-mannose + Diphosphate  (cytosol)
   Genes: WP_092453666.1

3. L-rhamnose transport via proton symport
   H+ [extracellular space] + L-Rhamnose [extracellular space] -> H+ [cytosol] + L-Rhamnose [cytosol]

4. D sorbitol dehydrogenase  D fructose producing, EC 1.1.1.15
   Nicotinamide adenine dinucleotide + D-Sorbitol -> D-Fructose + H+ + Nicotinamide adenine dinucleotide - reduced  (cytosol)
   Genes: WP_092451966.1